Polaromonas sp. JS666 SEED model (ModelSEED/ProjectNotebooks): Threonine and Homoserine Biosynthesis
Organism: Polaromonas sp. JS666
4 reactions and 6 genes.

1. L-Homoserine:NAD+ oxidoreductase, EC 1.1.1.3
   NAD + L-Homoserine <-> NADH + H+ + L-Aspartate4-semialdehyde  (cytosol)
   Genes: (peg.2368) or (peg.3887) or (peg.756)

2. O-Phospho-L-homoserine phospho-lyase (adding water), EC 4.2.3.1
   H2O + O-Phospho-L-homoserine -> Phosphate + H+ + L-Threonine  (cytosol)
   Genes: peg.3886

3. ATP:L-aspartate 4-phosphotransferase, EC 2.7.2.4
   ATP + L-Aspartate + H+ <-> ADP + 4-Phospho-L-aspartate  (cytosol)
   Genes: peg.5451

4. L-Aspartate-4-semialdehyde:NADP+ oxidoreductase (phosphorylating), EC 1.2.1.11
   NADPH + 4-Phospho-L-aspartate -> NADP + Phosphate + L-Aspartate4-semialdehyde  (cytosol)
   Genes: peg.5160

Genes: peg.2368, peg.3887, peg.756, peg.3886, peg.5451, peg.5160